# Cardiolipin Biosynthesis CL(13:0/23:0/24:0/24:0) (SMP0195985, PW197678)

Organism: Homo sapiens
Category: Metabolite Pathway / Metabolic

## Reactions among these elements
1. Dihydroxyacetone phosphate + NADH => Glycerol 3-phosphate + NAD; catalyst: Glycerol-3-phosphate dehydrogenase [NAD(+)], cytoplasmic (GPD1)

## Proteins
Glycerol-3-phosphate dehydrogenase [NAD(+)], cytoplasmic (GPD1, P21695); 1-Acyl-sn-glycerol-3-phosphate acyltransferase epsilon (AGPAT5, Q9NUQ2); Phosphatidate cytidylyltransferase 2 (CDS2, O95674); CDP-diacylglycerol--glycerol-3-phosphate 3-phosphatidyltransferase, mitochondrial (PGS1, Q32NB8); Phosphatidylglycerophosphatase and protein-tyrosine phosphatase 1 (PTPMT1, Q8WUK0); Cardiolipin synthase (CRLS1, Q9UJA2); Glycerol-3-phosphate acyltransferase

## Genes in the diagram
GPAM

## Metabolites
CDP-DG(24:0/24:0); Coenzyme A; Cytidine monophosphate; Cytidine triphosphate; Dihydroxyacetone phosphate; Glycerol 3-phosphate; Hydrogen Ion; NAD; NADH; PG(16:0/16:0); Phosphate; Pyrophosphate; Tridecanoyl-CoA; Water

## Description
Cardiolipin (CL) is an important component of the inner mitochondrial membrane where it constitutes about 20% of the total lipid composition. It is essential for the optimal function of numerous enzymes that are involved in mitochondrial energy metabolism (Wikipedia). Cardiolipin biosynthesis occurs mainly in the mitochondria, but there also exists an alternative synthesis route for CDP-diacylglycerol that takes place in the endoplasmic reticulum. This second route may supplement this pathway. All membrane-localized enzymes are coloured dark green in the image. First, dihydroxyacetone phosphate (or glycerone phosphate) from glycolysis is used by the cytosolic enzyme glycerol-3-phosphate dehydrogenase [NAD(+)] to synthesize sn-glycerol 3-phosphate. Second, the mitochondrial outer membrane enzyme glycerol-3-phosphate acyltransferase esterifies an acyl-group to the sn-1 position of sn-glycerol 3-phosphate to form 1-acyl-sn-glycerol 3-phosphate (lysophosphatidic acid or LPA). Third, the enzyme 1-acyl-sn-glycerol-3-phosphate acyltransferase converts LPA into phosphatidic acid (PA or 1,2-diacyl-sn-glycerol 3-phosphate) by esterifying an acyl-group to the sn-2 position of the glycerol backbone. PA is then transferred to the inner mitochondrial membrane to continue cardiolipin synthesis. Fourth, magnesium-dependent phosphatidate cytidylyltransferase catalyzes the conversion of PA into CDP-diacylglycerol. Fifth, CDP-diacylglycerol--glycerol-3-phosphate 3-phosphatidyltransferase synthesizes phosphatidylglycerophosphate (PGP). Sixth, phosphatidylglycerophosphatase and protein-tyrosine phosphatase dephosphorylates PGP to form phosphatidylglycerol (PG). Last, cardiolipin synthase catalyzes the synthesis of cardiolipin by transferring a phosphatidyl group from a second CDP-diacylglycerol to PG. It requires a divalent metal cation cofactor.

## References
PMID 16678169, PMID 21173190, PMID 22409430, PMID 18238778, PMID 16460752, PMID 24549054, PMID 7772607, PMID 14702039, PMID 17974005